A KEGG organism pathway
Organism: Cronobacter sakazakii ATCC BAA-894 (Prokaryotes > Bacteria > Enterobacteria > Cronobacter)
Derived from the reference map by orthology, which does not show that the pathway is active here.

Reactions:
- L-Leucine <=> 4-Methyl-2-oxopentanoate. L-Leucine + 2-Oxoglutarate <=> 4-Methyl-2-oxopentanoate + L-Glutamate (R01090, EC 2.6.1.42). Catalysed by branched-chain amino acid aminotransferase: ESA_03786.
- Enzyme N6-(dihydrolipoyl)lysine => Enzyme N6-(lipoyl)lysine. Enzyme N6-(dihydrolipoyl)lysine + NAD+ <=> Enzyme N6-(lipoyl)lysine + NADH + H+ (R07618, EC 1.8.1.4). Catalysed by dihydrolipoyl dehydrogenase: ESA_03220.
- 2-Methylbut-2-enoyl-CoA => (2S,3S)-3-Hydroxy-2-methylbutanoyl-CoA. (2S,3S)-3-Hydroxy-2-methylbutanoyl-CoA <=> 2-Methylbut-2-enoyl-CoA + H2O (R04204, EC 4.2.1.17). Catalysed by 3-hydroxyacyl-CoA dehydrogenase / enoyl-CoA hydratase / 3-hydroxybutyryl-CoA epimerase: ESA_00882; 3-hydroxyacyl-CoA dehydrogenase / enoyl-CoA hydratase / 3-hydroxybutyryl-CoA epimerase / enoyl-CoA isomerase: ESA_03714.
- (2S,3S)-3-Hydroxy-2-methylbutanoyl-CoA <=> 2-Methylacetoacetyl-CoA. (2S,3S)-3-Hydroxy-2-methylbutanoyl-CoA + NAD+ <=> 2-Methylacetoacetyl-CoA + NADH + H+ (R04203, EC 1.1.1.35). Catalysed by 3-hydroxyacyl-CoA dehydrogenase / enoyl-CoA hydratase / 3-hydroxybutyryl-CoA epimerase: ESA_00882; 3-hydroxyacyl-CoA dehydrogenase / enoyl-CoA hydratase / 3-hydroxybutyryl-CoA epimerase / enoyl-CoA isomerase: ESA_03714.
- 2-Methylacetoacetyl-CoA => Propanoyl-CoA + Acetyl-CoA. Propanoyl-CoA + Acetyl-CoA <=> CoA + 2-Methylacetoacetyl-CoA (R00927, EC 2.3.1.16). Catalysed by acetyl-CoA acyltransferase: ESA_03715, ESA_00881.
- Acetyl-CoA <=> Acetoacetyl-CoA. 2 Acetyl-CoA <=> CoA + Acetoacetyl-CoA (R00238, EC 2.3.1.16, 2.3.1.9). Catalysed by acetyl-CoA C-acetyltransferase: ESA_00447; acetyl-CoA acyltransferase: ESA_03715, ESA_00881.
- 2-Methylprop-2-enoyl-CoA => (S)-3-Hydroxyisobutyryl-CoA. 2-Methylprop-2-enoyl-CoA + H2O <=> (S)-3-Hydroxyisobutyryl-CoA (R04224, EC 4.2.1.17). Catalysed by 3-hydroxyacyl-CoA dehydrogenase / enoyl-CoA hydratase / 3-hydroxybutyryl-CoA epimerase: ESA_00882; 3-hydroxyacyl-CoA dehydrogenase / enoyl-CoA hydratase / 3-hydroxybutyryl-CoA epimerase / enoyl-CoA isomerase: ESA_03714.
- 3-Methylcrotonyl-CoA <=> 3-Hydroxyisovaleryl-CoA. 3-Hydroxyisovaleryl-CoA <=> 3-Methylcrotonyl-CoA + H2O (R04137, EC 4.2.1.17). Catalysed by 3-hydroxyacyl-CoA dehydrogenase / enoyl-CoA hydratase / 3-hydroxybutyryl-CoA epimerase: ESA_00882; 3-hydroxyacyl-CoA dehydrogenase / enoyl-CoA hydratase / 3-hydroxybutyryl-CoA epimerase / enoyl-CoA isomerase: ESA_03714.
- L-Valine <=> 3-Methyl-2-oxobutanoic acid. L-Valine + 2-Oxoglutarate <=> 3-Methyl-2-oxobutanoic acid + L-Glutamate (R01214, EC 2.6.1.42). Catalysed by branched-chain amino acid aminotransferase: ESA_03786.
- L-Isoleucine <=> (S)-3-Methyl-2-oxopentanoic acid. L-Isoleucine + 2-Oxoglutarate <=> (S)-3-Methyl-2-oxopentanoic acid + L-Glutamate (R02199, EC 2.6.1.42). Catalysed by branched-chain amino acid aminotransferase: ESA_03786.
- L-3-Aminoisobutanoate <=> (S)-Methylmalonate semialdehyde. L-3-Aminoisobutanoate + 2-Oxoglutarate <=> (S)-Methylmalonate semialdehyde + L-Glutamate (R04188, EC 2.6.1.22). Catalysed by 4-aminobutyrate aminotransferase / (S)-3-amino-2-methylpropionate transaminase / 5-aminovalerate transaminase: ESA_01203.

This pathway is Valine, leucine and isoleucine degradation - Cronobacter sakazakii ATCC BAA-894.
KEGG pathway esa00280
Class: Metabolism > Amino acid metabolism
